One subsystem of Treponema_bryantii_NK4A124_[TrebryNK4A124_FD]-draft (thh32/MiMiC2), a genome-scale metabolic model of Treponema bryantii NK4A124: 8 reactions and 1 gene.

1. chitobiose N-acetylglucosaminohydrolase, EC 3.2.1.52, 3.2.1.29, 3.2.1.30
   H2O + Chitobiose => 2 N-Acetyl-D-glucosamine  (cytosol)
   Genes: scaffold00002_322345_321059

2. beta-D-Galactosyl-1,4-beta-D-glucosylceramide N-acetylhexosaminohydrolase, EC 3.2.1.52, 3.2.1.29, 3.2.1.30
   H2O + GA2 => N-Acetyl-D-chondrosamine + LacCer  (cytosol)
   Genes: scaffold00002_322345_321059

3. Trihexosylceramide N-acetylhexosaminohydrolase, EC 3.2.1.52, 3.2.1.29, 3.2.1.30
   H2O + Globoside => N-Acetyl-D-chondrosamine + Trihexosylceramide  (cytosol)
   Genes: scaffold00002_322345_321059

4. N-Acetyl-D-galactosaminyl-(N-acetylneuraminyl)-D-galactosyl-D- glucosylceramide N-acetylhexosaminohydrolase, EC 3.2.1.52, 3.2.1.29, 3.2.1.30
   H2O + GM2 => N-Acetyl-D-chondrosamine + GM3  (cytosol)
   Genes: scaffold00002_322345_321059

5. chitobiose N-acetylglucosaminohydrolase, EC 3.2.1.52, 3.2.1.29, 3.2.1.30
   H2O + Chitobiose => 2 N-Acetyl-beta-D-glucosamine  (cytosol)
   Genes: scaffold00002_322345_321059

6. beta-D-Galactosyl-1,4-beta-D-glucosylceramide N-acetylhexosaminohydrolase, EC 3.2.1.52, 3.2.1.29, 3.2.1.30
   H2O + GA2 => LacCer + N-Acetyl-beta-D-galactosamine  (cytosol)
   Genes: scaffold00002_322345_321059

7. Trihexosylceramide N-acetylhexosaminohydrolase, EC 3.2.1.52, 3.2.1.29, 3.2.1.30
   H2O + Globoside => Trihexosylceramide + N-Acetyl-beta-D-galactosamine  (cytosol)
   Genes: scaffold00002_322345_321059

8. N-Acetyl-D-galactosaminyl-(N-acetylneuraminyl)-D-galactosyl-D- glucosylceramide N-acetylhexosaminohydrolase, EC 3.2.1.52, 3.2.1.29, 3.2.1.30
   H2O + GM2 => GM3 + N-Acetyl-beta-D-galactosamine  (cytosol)
   Genes: scaffold00002_322345_321059

Subsystem: chitin degradation III (Serratia)